Pathway: Biosynthesis of secondary metabolites - Parasalinivibrio latis (part 1 of 2)
KEGG pathway plas01110
Organism: Parasalinivibrio latis (Prokaryotes > Bacteria > other Gammaproteobacteria > Parasalinivibrio)
The steps and any description are KEGG's general ones. This genome's genes are matched to them by orthology.
Only part of this genome's gene assignments is listed here.
Class: Pathway map

Heme biosynthesis, plants and bacteria, glutamate => heme (module M00121, complete in this genome):
(1) L-Glutamate <=> L-Glutamyl-tRNA(Glu). tRNA(Glu) + L-Glutamate + ATP <=> L-Glutamyl-tRNA(Glu) + Diphosphate + AMP (R05578, EC 6.1.1.17). Catalysed by glutamyl-tRNA synthetase: gltX (NF212_13290).
(2) L-Glutamyl-tRNA(Glu) <=> (S)-4-Amino-5-oxopentanoate. L-Glutamyl-tRNA(Glu) + NADPH + H+ <=> (S)-4-Amino-5-oxopentanoate + tRNA(Glu) + NADP+ (R04109, EC 1.2.1.70). Catalysed by glutamyl-tRNA reductase: hemA (NF212_04810).
(3) (S)-4-Amino-5-oxopentanoate <=> 5-Aminolevulinate. 5-Aminolevulinate <=> (S)-4-Amino-5-oxopentanoate (R02272, EC 5.4.3.8). Catalysed by glutamate-1-semialdehyde 2,1-aminomutase: hemL (NF212_14615).
(4) 5-Aminolevulinate <=> Porphobilinogen. 2 5-Aminolevulinate <=> Porphobilinogen + 2 H2O (R00036, EC 4.2.1.24). Catalysed by porphobilinogen synthase: hemB (NF212_16765).
(5) Porphobilinogen <=> Hydroxymethylbilane. 4 Porphobilinogen + H2O <=> Hydroxymethylbilane + 4 Ammonia (R00084, EC 2.5.1.61). Catalysed by hydroxymethylbilane synthase: hemC (NF212_16730).
(6) Hydroxymethylbilane <=> Uroporphyrinogen III. Reaction R03165.
(7) Uroporphyrinogen III <=> Coproporphyrinogen III. Uroporphyrinogen III <=> Coproporphyrinogen III + 4 CO2 (R03197, EC 4.1.1.37). Catalysed by uroporphyrinogen decarboxylase: hemE (NF212_16030).
(8) Coproporphyrinogen III <=> Protoporphyrinogen IX. Coproporphyrinogen III + Oxygen <=> Protoporphyrinogen IX + 2 CO2 + 2 H2O (R03220, EC 1.3.3.3). Catalysed by coproporphyrinogen III oxidase: hemF (NF212_16920). Alternatively: Coproporphyrinogen III + 2 S-Adenosyl-L-methionine <=> Protoporphyrinogen IX + 2 CO2 + 2 L-Methionine + 2 5'-Deoxyadenosine (R06895, EC 1.3.98.3). Catalysed by oxygen-independent coproporphyrinogen III oxidase: hemN (NF212_16590).
(9) Protoporphyrinogen IX <=> Protoporphyrin. Protoporphyrinogen IX + 3 Quinone <=> Protoporphyrin + 3 Hydroquinone (R09489, EC 1.3.5.3). Catalysed by menaquinone-dependent protoporphyrinogen oxidase: hemG (NF212_00085).
(10) Protoporphyrin <=> Heme. Protoporphyrin + Fe2+ <=> Heme + 2 H+ (R00310, EC 4.98.1.1). Catalysed by protoporphyrin/coproporphyrin ferrochelatase: hemH (NF212_12130).

Histidine biosynthesis, PRPP => histidine (module M00026, complete in this genome):
(1) 5-Phospho-alpha-D-ribose 1-diphosphate <=> 1-(5-Phospho-D-ribosyl)-ATP. 1-(5-Phospho-D-ribosyl)-ATP + Diphosphate <=> ATP + 5-Phospho-alpha-D-ribose 1-diphosphate (R01071, EC 2.4.2.17). Catalysed by ATP phosphoribosyltransferase: hisG (NF212_11810).
(2) 1-(5-Phospho-D-ribosyl)-ATP <=> Phosphoribosyl-AMP. 1-(5-Phospho-D-ribosyl)-ATP + H2O <=> Phosphoribosyl-AMP + Diphosphate (R04035, EC 3.6.1.31). Catalysed by phosphoribosyl-AMP cyclohydrolase / phosphoribosyl-ATP pyrophosphohydrolase: hisIE (NF212_11845).
(3) Phosphoribosyl-AMP <=> 5-(5-Phospho-D-ribosylaminoformimino)-1-(5-phosphoribosyl)-imidazole-4-carboxamide. Phosphoribosyl-AMP + H2O <=> 5-(5-Phospho-D-ribosylaminoformimino)-1-(5-phosphoribosyl)-imidazole-4-carboxamide (R04037, EC 3.5.4.19). Catalysed by phosphoribosyl-AMP cyclohydrolase / phosphoribosyl-ATP pyrophosphohydrolase: hisIE.
(4) 5-(5-Phospho-D-ribosylaminoformimino)-1-(5-phosphoribosyl)-imidazole-4-carboxamide <=> N-(5'-Phospho-D-1'-ribulosylformimino)-5-amino-1-(5''-phospho-D-ribosyl)-4-imidazolecarboxamide. Reaction R04640.
(5) N-(5'-Phospho-D-1'-ribulosylformimino)-5-amino-1-(5''-phospho-D-ribosyl)-4-imidazolecarboxamide <=> D-erythro-1-(Imidazol-4-yl)glycerol 3-phosphate. N-(5'-Phospho-D-1'-ribulosylformimino)-5-amino-1-(5''-phospho-D-ribosyl)-4-imidazolecarboxamide + L-Glutamine <=> D-erythro-1-(Imidazol-4-yl)glycerol 3-phosphate + 1-(5'-Phosphoribosyl)-5-amino-4-imidazolecarboxamide + L-Glutamate (R04558, EC 4.3.2.10). Catalysed by imidazole glycerol-phosphate synthase subunit HisF: hisF (NF212_11840); imidazole glycerol-phosphate synthase subunit HisH: hisH (NF212_11830).
(6) D-erythro-1-(Imidazol-4-yl)glycerol 3-phosphate <=> 3-(Imidazol-4-yl)-2-oxopropyl phosphate. D-erythro-1-(Imidazol-4-yl)glycerol 3-phosphate <=> 3-(Imidazol-4-yl)-2-oxopropyl phosphate + H2O (R03457, EC 4.2.1.19). Catalysed by imidazoleglycerol-phosphate dehydratase / histidinol-phosphatase: hisB (NF212_11825).
(7) 3-(Imidazol-4-yl)-2-oxopropyl phosphate <=> L-Histidinol phosphate. L-Histidinol phosphate + 2-Oxoglutarate <=> 3-(Imidazol-4-yl)-2-oxopropyl phosphate + L-Glutamate (R03243, EC 2.6.1.9). Catalysed by histidinol-phosphate aminotransferase: hisC (NF212_11820).
(8) L-Histidinol phosphate <=> L-Histidinol. L-Histidinol phosphate + H2O <=> L-Histidinol + Orthophosphate (R03013, EC 3.1.3.15). Catalysed by imidazoleglycerol-phosphate dehydratase / histidinol-phosphatase: hisB; histidinol-phosphatase: hisN (NF212_17220).
(9) L-Histidinol <=> L-Histidinal. L-Histidinol + NAD+ <=> L-Histidinal + NADH + H+ (R03012, EC 1.1.1.23). Catalysed by histidinol dehydrogenase: hisD (NF212_11815).
(10) L-Histidinal <=> L-Histidine. L-Histidinal + H2O + NAD+ <=> L-Histidine + NADH + H+ (R01163, EC 1.1.1.23). Catalysed by histidinol dehydrogenase: hisD.

Valine/isoleucine biosynthesis, pyruvate => valine / 2-oxobutanoate => isoleucine (module M00019, complete in this genome):
(1) Pyruvate <=> (S)-2-Acetolactate. (S)-2-Acetolactate + CO2 <=> 2 Pyruvate (R00226, EC 2.2.1.6). Catalysed by acetolactate synthase I/III small subunit: ilvN (NF212_15130); acetolactate synthase II small subunit: ilvM (NF212_17035).
(2) (S)-2-Acetolactate <=> 3-Hydroxy-3-methyl-2-oxobutanoic acid (R05071, EC 1.1.1.86). Catalysed by ketol-acid reductoisomerase: ilvC (NF212_00130).
(3) 3-Hydroxy-3-methyl-2-oxobutanoic acid <=> (R)-2,3-Dihydroxy-3-methylbutanoate. (R)-2,3-Dihydroxy-3-methylbutanoate + NADP+ <=> 3-Hydroxy-3-methyl-2-oxobutanoic acid + NADPH + H+ (R04440, EC 1.1.1.86). Catalysed by ketol-acid reductoisomerase: ilvC.
  Alternative to steps 2-3: (S)-2-Acetolactate => (R)-2,3-Dihydroxy-3-methylbutanoate. (R)-2,3-Dihydroxy-3-methylbutanoate + NADP+ <=> (S)-2-Acetolactate + NADPH + H+ (R04439, EC 1.1.1.86). Catalysed by ketol-acid reductoisomerase: ilvC.
(4) (R)-2,3-Dihydroxy-3-methylbutanoate <=> 3-Methyl-2-oxobutanoic acid. (R)-2,3-Dihydroxy-3-methylbutanoate <=> 3-Methyl-2-oxobutanoic acid + H2O (R04441, EC 4.2.1.9). Catalysed by dihydroxy-acid dehydratase: ilvD (NF212_17045).
(5) 3-Methyl-2-oxobutanoic acid <=> L-Valine. Reaction R01214.
(6) New starting compound: 2-Oxobutanoate <=> (S)-2-Aceto-2-hydroxybutanoate. Pyruvate + 2-Oxobutanoate <=> (S)-2-Aceto-2-hydroxybutanoate + CO2 (R08648, EC 2.2.1.6). Catalysed by acetolactate synthase I/III small subunit: ilvN; acetolactate synthase II small subunit: ilvM.
(7) (S)-2-Aceto-2-hydroxybutanoate <=> (R)-3-Hydroxy-3-methyl-2-oxopentanoate (R05069, EC 1.1.1.86). Catalysed by ketol-acid reductoisomerase: ilvC.
(8) (R)-3-Hydroxy-3-methyl-2-oxopentanoate <=> (R)-2,3-Dihydroxy-3-methylpentanoate. (R)-2,3-Dihydroxy-3-methylpentanoate + NADP+ <=> (R)-3-Hydroxy-3-methyl-2-oxopentanoate + NADPH + H+ (R05068, EC 1.1.1.86). Catalysed by ketol-acid reductoisomerase: ilvC.
(9) (R)-2,3-Dihydroxy-3-methylpentanoate <=> (S)-3-Methyl-2-oxopentanoic acid. (R)-2,3-Dihydroxy-3-methylpentanoate <=> (S)-3-Methyl-2-oxopentanoic acid + H2O (R05070, EC 4.2.1.9). Catalysed by dihydroxy-acid dehydratase: ilvD.
(10) (S)-3-Methyl-2-oxopentanoic acid <=> L-Isoleucine. Reaction R02199.

Shikimate pathway, phosphoenolpyruvate + erythrose-4P => chorismate (module M00022, complete in this genome):
(1) Phosphoenolpyruvate + D-Erythrose 4-phosphate <=> 2-Dehydro-3-deoxy-D-arabino-heptonate 7-phosphate. Phosphoenolpyruvate + D-Erythrose 4-phosphate + H2O <=> 2-Dehydro-3-deoxy-D-arabino-heptonate 7-phosphate + Orthophosphate (R01826, EC 2.5.1.54). Catalysed by 3-deoxy-7-phosphoheptulonate synthase: aroF (NF212_10840).
(2) 2-Dehydro-3-deoxy-D-arabino-heptonate 7-phosphate <=> 3-Dehydroquinate. 2-Dehydro-3-deoxy-D-arabino-heptonate 7-phosphate <=> 3-Dehydroquinate + Orthophosphate (R03083, EC 4.2.3.4). Catalysed by 3-dehydroquinate synthase: aroB (NF212_01070).
(3) 3-Dehydroquinate <=> 3-Dehydroshikimate. 3-Dehydroquinate <=> 3-Dehydroshikimate + H2O (R03084, EC 4.2.1.10). Catalysed by 3-dehydroquinate dehydratase II: aroQ (NF212_15680), aroQ (NF212_23190).
(4) 3-Dehydroshikimate <=> Shikimate. Shikimate + NADP+ <=> 3-Dehydroshikimate + NADPH + H+ (R02413, EC 1.1.1.25). Catalysed by shikimate dehydrogenase: aroE (NF212_16915).
(5) Shikimate <=> Shikimate 3-phosphate. ATP + Shikimate <=> ADP + Shikimate 3-phosphate (R02412, EC 2.7.1.71). Catalysed by shikimate kinase: aroK (NF212_01065).
(6) Shikimate 3-phosphate <=> 5-O-(1-Carboxyvinyl)-3-phosphoshikimate. Phosphoenolpyruvate + Shikimate 3-phosphate <=> Orthophosphate + 5-O-(1-Carboxyvinyl)-3-phosphoshikimate (R03460, EC 2.5.1.19). Catalysed by 3-phosphoshikimate 1-carboxyvinyltransferase: aroA (NF212_06140).
(7) 5-O-(1-Carboxyvinyl)-3-phosphoshikimate <=> Chorismate. 5-O-(1-Carboxyvinyl)-3-phosphoshikimate <=> Chorismate + Orthophosphate (R01714, EC 4.2.3.5). Catalysed by chorismate synthase: aroC (NF212_12860).

Menaquinone biosynthesis, chorismate (+ polyprenyl-PP) => menaquinol (module M00116, complete in this genome):
(1) Chorismate <=> Isochorismate. Reaction R01717.
(2) Isochorismate <=> 2-Succinyl-5-enolpyruvyl-6-hydroxy-3-cyclohexene-1-carboxylate. Isochorismate + 2-Oxoglutarate <=> 2-Succinyl-5-enolpyruvyl-6-hydroxy-3-cyclohexene-1-carboxylate + CO2 (R08165, EC 2.2.1.9). Catalysed by 2-succinyl-5-enolpyruvyl-6-hydroxy-3-cyclohexene-1-carboxylate synthase: menD (NF212_05425).
(3) 2-Succinyl-5-enolpyruvyl-6-hydroxy-3-cyclohexene-1-carboxylate <=> (1R,6R)-6-Hydroxy-2-succinylcyclohexa-2,4-diene-1-carboxylate. 2-Succinyl-5-enolpyruvyl-6-hydroxy-3-cyclohexene-1-carboxylate <=> (1R,6R)-6-Hydroxy-2-succinylcyclohexa-2,4-diene-1-carboxylate + Pyruvate (R08166, EC 4.2.99.20). Catalysed by 2-succinyl-6-hydroxy-2,4-cyclohexadiene-1-carboxylate synthase: menH (NF212_05430).
(4) (1R,6R)-6-Hydroxy-2-succinylcyclohexa-2,4-diene-1-carboxylate <=> 2-Succinylbenzoate. 2-Succinylbenzoate + H2O <=> (1R,6R)-6-Hydroxy-2-succinylcyclohexa-2,4-diene-1-carboxylate (R04031, EC 4.2.1.113). Catalysed by o-succinylbenzoate synthase: menC (NF212_05440).
(5) 2-Succinylbenzoate <=> 2-Succinylbenzoyl-CoA. ATP + 2-Succinylbenzoate + CoA <=> AMP + Diphosphate + 2-Succinylbenzoyl-CoA (R04030, EC 6.2.1.26). Catalysed by o-succinylbenzoate---CoA ligase: menE (NF212_05445).
(6) 2-Succinylbenzoyl-CoA <=> 1,4-Dihydroxy-2-naphthoyl-CoA. 2-Succinylbenzoyl-CoA <=> 1,4-Dihydroxy-2-naphthoyl-CoA + H2O (R07263, EC 4.1.3.36). Catalysed by naphthoate synthase: menB (NF212_05435).
(7) 1,4-Dihydroxy-2-naphthoyl-CoA <=> 1,4-Dihydroxy-2-naphthoate. 1,4-Dihydroxy-2-naphthoyl-CoA + H2O <=> 1,4-Dihydroxy-2-naphthoate + CoA (R07262, EC 3.1.2.28). Catalysed by 1,4-dihydroxy-2-naphthoyl-CoA hydrolase: NF212_24835.
(8) 1,4-Dihydroxy-2-naphthoate + all-trans-Polyprenyl diphosphate <=> Demethylmenaquinol. Reaction R10757.
(9) Demethylmenaquinol <=> Menaquinol. Demethylmenaquinol + S-Adenosyl-L-methionine <=> Menaquinol + S-Adenosyl-L-homocysteine (R09736, EC 2.1.1.163). Catalysed by demethylmenaquinone methyltransferase / 2-methoxy-6-polyprenyl-1,4-benzoquinol methylase: ubiE (NF212_16800).

C5 isoprenoid biosynthesis, non-mevalonate pathway (module M00096, complete in this genome):
(1) D-Glyceraldehyde 3-phosphate + Pyruvate <=> 1-Deoxy-D-xylulose 5-phosphate. Pyruvate + D-Glyceraldehyde 3-phosphate <=> 1-Deoxy-D-xylulose 5-phosphate + CO2 (R05636, EC 2.2.1.7). Catalysed by 1-deoxy-D-xylulose-5-phosphate synthase: dxs (NF212_04370).
(2) 1-Deoxy-D-xylulose 5-phosphate <=> 2-C-Methyl-D-erythritol 4-phosphate. 2-C-Methyl-D-erythritol 4-phosphate + NADP+ <=> 1-Deoxy-D-xylulose 5-phosphate + NADPH + H+ (R05688, EC 1.1.1.267). Catalysed by 1-deoxy-D-xylulose-5-phosphate reductoisomerase: ispC (NF212_13665).
(3) 2-C-Methyl-D-erythritol 4-phosphate <=> 4-(Cytidine 5'-diphospho)-2-C-methyl-D-erythritol. Reaction R05633.
(4) 4-(Cytidine 5'-diphospho)-2-C-methyl-D-erythritol <=> 2-Phospho-4-(cytidine 5'-diphospho)-2-C-methyl-D-erythritol. 4-(Cytidine 5'-diphospho)-2-C-methyl-D-erythritol + ATP <=> 2-Phospho-4-(cytidine 5'-diphospho)-2-C-methyl-D-erythritol + ADP (R05634, EC 2.7.1.148). Catalysed by 4-diphosphocytidyl-2-C-methyl-D-erythritol kinase: ispE (NF212_04800).
(5) 2-Phospho-4-(cytidine 5'-diphospho)-2-C-methyl-D-erythritol <=> 2-C-Methyl-D-erythritol 2,4-cyclodiphosphate. 2-Phospho-4-(cytidine 5'-diphospho)-2-C-methyl-D-erythritol <=> 2-C-Methyl-D-erythritol 2,4-cyclodiphosphate + CMP (R05637, EC 4.6.1.12). Catalysed by 2-C-methyl-D-erythritol 2,4-cyclodiphosphate synthase: ispF (NF212_02895).
(6) 2-C-Methyl-D-erythritol 2,4-cyclodiphosphate <=> 1-Hydroxy-2-methyl-2-butenyl 4-diphosphate. 2-C-Methyl-D-erythritol 2,4-cyclodiphosphate + 2 Reduced ferredoxin <=> 1-Hydroxy-2-methyl-2-butenyl 4-diphosphate + H2O + 2 Oxidized ferredoxin (R08689, EC 1.17.7.1). Catalysed by (E)-4-hydroxy-3-methylbut-2-enyl-diphosphate synthase: ispG (NF212_04165). Alternatively: 1-Hydroxy-2-methyl-2-butenyl 4-diphosphate + H2O + Oxidized flavodoxin <=> 2-C-Methyl-D-erythritol 2,4-cyclodiphosphate + Reduced flavodoxin (R10859, EC 1.17.7.3). Catalysed by (E)-4-hydroxy-3-methylbut-2-enyl-diphosphate synthase: ispG.
(7) 1-Hydroxy-2-methyl-2-butenyl 4-diphosphate <=> Isopentenyl diphosphate. Reaction R05884.
(8) Isopentenyl diphosphate <=> Dimethylallyl diphosphate (R01123, EC 5.3.3.2). Catalysed by isopentenyl-diphosphate Delta-isomerase: idi (NF212_14810).

Glyoxylate cycle (module M00012, complete in this genome):
(1) Acetyl-CoA + Oxaloacetate <=> Citrate. Citrate + CoA <=> Acetyl-CoA + H2O + Oxaloacetate (R00351, EC 2.3.3.5). Catalysed by 2-methylcitrate synthase: prpC (NF212_07140).
(2) Citrate <=> cis-Aconitate. Citrate <=> cis-Aconitate + H2O (R01325, EC 4.2.1.3). Catalysed by aconitate hydratase 2 / 2-methylisocitrate dehydratase: acnB (NF212_02205).
(3) cis-Aconitate <=> Isocitrate. Isocitrate <=> cis-Aconitate + H2O (R01900, EC 4.2.1.3). Catalysed by aconitate hydratase 2 / 2-methylisocitrate dehydratase: acnB.
(4) Isocitrate <=> Glyoxylate. Isocitrate <=> Succinate + Glyoxylate (R00479, EC 4.1.3.1). Catalysed by isocitrate/methylisocitrate lyase: aceA (NF212_04040).
(5) Acetyl-CoA + Glyoxylate <=> (S)-Malate. (S)-Malate + CoA <=> Acetyl-CoA + H2O + Glyoxylate (R00472, EC 2.3.3.9). Catalysed by malate synthase: aceB (NF212_04035), aceB (NF212_19210).
(6) (S)-Malate <=> Oxaloacetate. (S)-Malate + NAD+ <=> Oxaloacetate + NADH + H+ (R00342, EC 1.1.1.37). Catalysed by malate dehydrogenase: mdh (NF212_15305).

Ubiquinone biosynthesis, prokaryotes, chorismate (+ polyprenyl-PP) => ubiquinol (module M00117, complete in this genome):
(1) Chorismate <=> 4-Hydroxybenzoate. Reaction R01302.
(2) 4-Hydroxybenzoate + all-trans-Polyprenyl diphosphate <=> 4-Hydroxy-3-polyprenylbenzoate. all-trans-Polyprenyl diphosphate + 4-Hydroxybenzoate <=> 4-Hydroxy-3-polyprenylbenzoate + Diphosphate (R05000, EC 2.5.1.39). Catalysed by 4-hydroxybenzoate polyprenyltransferase: ubiA (NF212_00410).
(3) 4-Hydroxy-3-polyprenylbenzoate <=> 2-Polyprenylphenol. 2-Polyprenylphenol + CO2 <=> 4-Hydroxy-3-polyprenylbenzoate (R04985, EC 4.1.1.98). Catalysed by 4-hydroxy-3-polyprenylbenzoate decarboxylase: ubiD (NF212_00245).
(4) 2-Polyprenylphenol <=> 2-Polyprenyl-6-hydroxyphenol. Reaction R08768.
(5) 2-Polyprenyl-6-hydroxyphenol <=> 2-Polyprenyl-6-methoxyphenol. 2-Polyprenyl-6-hydroxyphenol + S-Adenosyl-L-methionine <=> 2-Polyprenyl-6-methoxyphenol + S-Adenosyl-L-homocysteine (R08769, EC 2.1.1.222). Catalysed by 2-polyprenyl-6-hydroxyphenyl methylase / 3-demethylubiquinone-9 3-methyltransferase: ubiG (NF212_06115).
(6) 2-Polyprenyl-6-methoxyphenol <=> 2-Methoxy-6-all-trans-polyprenyl-1,4-benzoquinol. 2-Polyprenyl-6-methoxyphenol + Oxygen <=> 2-Methoxy-6-all-trans-polyprenyl-1,4-benzoquinol + H2O (R12658, EC 1.14.13.-). Catalysed by 2-octaprenyl-6-methoxyphenol hydroxylase: ubiH (NF212_02635).
(7) 2-Methoxy-6-all-trans-polyprenyl-1,4-benzoquinol <=> 5-Methoxy-2-methyl-3-(all-trans-polyprenyl)benzene-1,4-diol. S-Adenosyl-L-methionine + 2-Methoxy-6-all-trans-polyprenyl-1,4-benzoquinol <=> S-Adenosyl-L-homocysteine + 5-Methoxy-2-methyl-3-(all-trans-polyprenyl)benzene-1,4-diol (R09737, EC 2.1.1.201). Catalysed by demethylmenaquinone methyltransferase / 2-methoxy-6-polyprenyl-1,4-benzoquinol methylase: ubiE.
(8) 5-Methoxy-2-methyl-3-(all-trans-polyprenyl)benzene-1,4-diol <=> 3-Demethylubiquinol. Reaction R12067.
(9) 3-Demethylubiquinol <=> Ubiquinol. S-Adenosyl-L-methionine + 3-Demethylubiquinol <=> S-Adenosyl-L-homocysteine + Ubiquinol (R12657, EC 2.1.1.64). Catalysed by 2-polyprenyl-6-hydroxyphenyl methylase / 3-demethylubiquinone-9 3-methyltransferase: ubiG.

Threonine biosynthesis, aspartate => homoserine => threonine (module M00018, complete in this genome):
(1) L-Aspartate <=> 4-Phospho-L-aspartate. ATP + L-Aspartate <=> ADP + 4-Phospho-L-aspartate (R00480, EC 2.7.2.4). Catalysed by aspartate kinase: NF212_23570; bifunctional aspartokinase / homoserine dehydrogenase 1: thrA (NF212_14500).
(2) 4-Phospho-L-aspartate <=> L-Aspartate 4-semialdehyde. L-Aspartate 4-semialdehyde + Orthophosphate + NADP+ <=> 4-Phospho-L-aspartate + NADPH + H+ (R02291, EC 1.2.1.11). Catalysed by aspartate-semialdehyde dehydrogenase: NF212_12825.
(3) L-Aspartate 4-semialdehyde <=> L-Homoserine. L-Homoserine + NAD+ <=> L-Aspartate 4-semialdehyde + NADH + H+ (R01773, EC 1.1.1.3). Catalysed by bifunctional aspartokinase / homoserine dehydrogenase 1: thrA. Alternatively: L-Homoserine + NADP+ <=> L-Aspartate 4-semialdehyde + NADPH + H+ (R01775, EC 1.1.1.3). Catalysed by bifunctional aspartokinase / homoserine dehydrogenase 1: thrA.
(4) L-Homoserine <=> O-Phospho-L-homoserine. ATP + L-Homoserine <=> ADP + O-Phospho-L-homoserine (R01771, EC 2.7.1.39). Catalysed by homoserine kinase: thrB (NF212_14495).
(5) O-Phospho-L-homoserine <=> L-Threonine. O-Phospho-L-homoserine + H2O <=> L-Threonine + Orthophosphate (R01466, EC 4.2.3.1). Catalysed by threonine synthase: thrC (NF212_14490).

Riboflavin biosynthesis, plants and bacteria, GTP => riboflavin/FMN/FAD (module M00125, complete in this genome):
(1) GTP <=> 2,5-Diamino-6-(5-phospho-D-ribosylamino)pyrimidin-4(3H)-one. GTP + 4 H2O <=> Formate + 2,5-Diamino-6-(5-phospho-D-ribosylamino)pyrimidin-4(3H)-one + 2 Orthophosphate (R00425, EC 3.5.4.25). Catalysed by 3,4-dihydroxy 2-butanone 4-phosphate synthase / GTP cyclohydrolase II: ribBA (NF212_04330).
(2) 2,5-Diamino-6-(5-phospho-D-ribosylamino)pyrimidin-4(3H)-one <=> 5-Amino-6-(5'-phosphoribosylamino)uracil. 2,5-Diamino-6-(5-phospho-D-ribosylamino)pyrimidin-4(3H)-one + H2O <=> 5-Amino-6-(5'-phosphoribosylamino)uracil + Ammonia (R03459, EC 3.5.4.26). Catalysed by diaminohydroxyphosphoribosylaminopyrimidine deaminase / 5-amino-6-(5-phosphoribosylamino)uracil reductase: ribD (NF212_04320).
(3) 5-Amino-6-(5'-phosphoribosylamino)uracil <=> 5-Amino-6-(5'-phospho-D-ribitylamino)uracil. 5-Amino-6-(5'-phospho-D-ribitylamino)uracil + NADP+ <=> 5-Amino-6-(5'-phosphoribosylamino)uracil + NADPH + H+ (R03458, EC 1.1.1.193). Catalysed by diaminohydroxyphosphoribosylaminopyrimidine deaminase / 5-amino-6-(5-phosphoribosylamino)uracil reductase: ribD.
(4) 5-Amino-6-(5'-phospho-D-ribitylamino)uracil <=> 5-Amino-6-(1-D-ribitylamino)uracil. Reaction R07280.
(5) New starting compound: D-Ribulose 5-phosphate <=> L-3,4-Dihydroxybutan-2-one 4-phosphate. D-Ribulose 5-phosphate <=> L-3,4-Dihydroxybutan-2-one 4-phosphate + Formate (R07281, EC 4.1.99.12). Catalysed by 3,4-dihydroxy 2-butanone 4-phosphate synthase: ribB (NF212_03365); 3,4-dihydroxy 2-butanone 4-phosphate synthase / GTP cyclohydrolase II: ribBA.
(6) 5-Amino-6-(1-D-ribitylamino)uracil + L-3,4-Dihydroxybutan-2-one 4-phosphate <=> 6,7-Dimethyl-8-(D-ribityl)lumazine. 5-Amino-6-(1-D-ribitylamino)uracil + L-3,4-Dihydroxybutan-2-one 4-phosphate <=> 6,7-Dimethyl-8-(D-ribityl)lumazine + 2 H2O + Orthophosphate (R04457, EC 2.5.1.78). Catalysed by 6,7-dimethyl-8-ribityllumazine synthase: ribE (NF212_04335).
(7) 6,7-Dimethyl-8-(D-ribityl)lumazine <=> Riboflavin. Reaction R00066.
(8) Riboflavin <=> FMN. Reaction R00549.
(9) FMN <=> FAD. Reaction R00161.

Leucine biosynthesis, 2-oxoisovalerate => 2-oxoisocaproate (module M00432, complete in this genome):
(1) 3-Methyl-2-oxobutanoic acid + Acetyl-CoA <=> alpha-Isopropylmalate. alpha-Isopropylmalate + CoA <=> Acetyl-CoA + 3-Methyl-2-oxobutanoic acid + H2O (R01213, EC 2.3.3.13). Catalysed by 2-isopropylmalate synthase: leuA (NF212_15160).
(2) alpha-Isopropylmalate <=> (2R,3S)-3-Isopropylmalate. alpha-Isopropylmalate <=> 2-Isopropylmaleate + H2O (R03968, EC 4.2.1.33). Catalysed by 3-isopropylmalate/(R)-2-methylmalate dehydratase large subunit: leuC (NF212_15170); 3-isopropylmalate/(R)-2-methylmalate dehydratase small subunit: leuD (NF212_15175). Then: (2R,3S)-3-Isopropylmalate <=> 2-Isopropylmaleate + H2O (R04001, EC 4.2.1.33). Catalysed by 3-isopropylmalate/(R)-2-methylmalate dehydratase large subunit: leuC; 3-isopropylmalate/(R)-2-methylmalate dehydratase small subunit: leuD.
(3) (2R,3S)-3-Isopropylmalate => 4-Methyl-2-oxopentanoate. (2R,3S)-3-Isopropylmalate + NAD+ <=> (2S)-2-Isopropyl-3-oxosuccinate + NADH + H+ (R04426, EC 1.1.1.85). Catalysed by 3-isopropylmalate dehydrogenase: leuB (NF212_15165). Then: 4-Methyl-2-oxopentanoate + CO2 <=> (2S)-2-Isopropyl-3-oxosuccinate (R01652). Non-enzymatic.

Phenylalanine biosynthesis, chorismate => phenylpyruvate => phenylalanine (module M00024, complete in this genome):
(1) Chorismate <=> Prephenate (R01715, EC 5.4.99.5). Catalysed by chorismate mutase / prephenate dehydratase: pheA (NF212_03425); chorismate mutase / prephenate dehydrogenase: tyrA (NF212_03420).
(2) Prephenate <=> Phenylpyruvate. Prephenate <=> Phenylpyruvate + H2O + CO2 (R01373, EC 4.2.1.51). Catalysed by chorismate mutase / prephenate dehydratase: pheA.
(3) Phenylpyruvate <=> L-Phenylalanine. L-Phenylalanine + 2-Oxoglutarate <=> Phenylpyruvate + L-Glutamate (R00694, EC 2.6.1.57, 2.6.1.9). Catalysed by histidinol-phosphate aminotransferase: hisC; aromatic-amino-acid transaminase: NF212_07500.

C10-C20 isoprenoid biosynthesis, bacteria (module M00364, complete in this genome):
(1) Dimethylallyl diphosphate + Isopentenyl diphosphate <=> Geranyl diphosphate. Dimethylallyl diphosphate + Isopentenyl diphosphate <=> Diphosphate + Geranyl diphosphate (R01658, EC 2.5.1.1). Catalysed by farnesyl diphosphate synthase: ispA (NF212_04375).
(2) Geranyl diphosphate + Isopentenyl diphosphate <=> trans,trans-Farnesyl diphosphate. Geranyl diphosphate + Isopentenyl diphosphate <=> Diphosphate + trans,trans-Farnesyl diphosphate (R02003, EC 2.5.1.10). Catalysed by farnesyl diphosphate synthase: ispA.
(3) trans,trans-Farnesyl diphosphate + Isopentenyl diphosphate <=> Geranylgeranyl diphosphate. Reaction R02061.

dTDP-L-Rha biosynthesis, Glc-1P => dTDP-L-Rha (module M00793, complete in this genome):
(1) D-Glucose 1-phosphate <=> dTDP-glucose. Reaction R02328.
(2) dTDP-glucose <=> dTDP-4-oxo-6-deoxy-D-glucose. dTDP-glucose <=> dTDP-4-oxo-6-deoxy-D-glucose + H2O (R06513, EC 4.2.1.46). Catalysed by dTDP-glucose 4,6-dehydratase: rfbB (NF212_12630).
(3) dTDP-4-oxo-6-deoxy-D-glucose <=> dTDP-4-dehydro-beta-L-rhamnose. Reaction R06514.
(4) dTDP-4-dehydro-beta-L-rhamnose <=> dTDP-L-rhamnose. dTDP-L-rhamnose + NADP+ <=> dTDP-4-dehydro-beta-L-rhamnose + NADPH + H+ (R02777, EC 1.1.1.133). Catalysed by dTDP-4-dehydrorhamnose reductase: rfbD (NF212_12620).

Lysine biosynthesis, DAP aminotransferase pathway, aspartate => lysine (module M00527, partly present):
(1) L-Aspartate <=> 4-Phospho-L-aspartate. Reaction R00480 (NF212_23570, thrA), as in step 1 of module M00018.
(2) 4-Phospho-L-aspartate <=> L-Aspartate 4-semialdehyde. Reaction R02291 (NF212_12825), as in step 2 of module M00018.
(3) L-Aspartate 4-semialdehyde <=> (2S,4S)-4-Hydroxy-2,3,4,5-tetrahydrodipicolinate. L-Aspartate 4-semialdehyde + Pyruvate <=> (2S,4S)-4-Hydroxy-2,3,4,5-tetrahydrodipicolinate + H2O (R10147, EC 4.3.3.7). Catalysed by 4-hydroxy-tetrahydrodipicolinate synthase: dapA (NF212_13405).
(4) (2S,4S)-4-Hydroxy-2,3,4,5-tetrahydrodipicolinate <=> 2,3,4,5-Tetrahydrodipicolinate. 2,3,4,5-Tetrahydrodipicolinate + NAD+ + H2O <=> (2S,4S)-4-Hydroxy-2,3,4,5-tetrahydrodipicolinate + NADH + H+ (R04198, EC 1.17.1.8). Catalysed by 4-hydroxy-tetrahydrodipicolinate reductase: dapB (NF212_14275). Alternatively: 2,3,4,5-Tetrahydrodipicolinate + NADP+ + H2O <=> (2S,4S)-4-Hydroxy-2,3,4,5-tetrahydrodipicolinate + NADPH + H+ (R04199, EC 1.17.1.8). Catalysed by 4-hydroxy-tetrahydrodipicolinate reductase: dapB.
(5) 2,3,4,5-Tetrahydrodipicolinate <=> LL-2,6-Diaminoheptanedioate. Reaction R07613.
(6) LL-2,6-Diaminoheptanedioate <=> meso-2,6-Diaminoheptanedioate (R02735, EC 5.1.1.7). Catalysed by diaminopimelate epimerase: dapF (NF212_16705).
(7) meso-2,6-Diaminoheptanedioate <=> L-Lysine. meso-2,6-Diaminoheptanedioate <=> L-Lysine + CO2 (R00451, EC 4.1.1.20). Catalysed by diaminopimelate decarboxylase: lysA (NF212_16710).

Siroheme biosynthesis, glutamyl-tRNA => siroheme (module M00846, partly present):
(1) L-Glutamyl-tRNA(Glu) <=> (S)-4-Amino-5-oxopentanoate. Reaction R04109 (hemA), as in step 2 of module M00121.
(2) (S)-4-Amino-5-oxopentanoate <=> 5-Aminolevulinate. Reaction R02272 (hemL), as in step 3 of module M00121.
(3) 5-Aminolevulinate <=> Porphobilinogen. Reaction R00036 (hemB), as in step 4 of module M00121.
(4) Porphobilinogen <=> Hydroxymethylbilane. Reaction R00084 (hemC), as in step 5 of module M00121.
(5) Hydroxymethylbilane <=> Uroporphyrinogen III. Reaction R03165.
(6) Uroporphyrinogen III <=> Precorrin 2. 2 S-Adenosyl-L-methionine + Uroporphyrinogen III <=> 2 S-Adenosyl-L-homocysteine + Precorrin 2 (R03194, EC 2.1.1.107). Catalysed by uroporphyrin-III C-methyltransferase / precorrin-2 dehydrogenase / sirohydrochlorin ferrochelatase: cysG (NF212_15410); uroporphyrin-III C-methyltransferase: hemX (NF212_16740).
(7) Precorrin 2 <=> Sirohydrochlorin. Precorrin 2 + NAD+ <=> Sirohydrochlorin + NADH + H+ (R03947, EC 1.3.1.76). Catalysed by uroporphyrin-III C-methyltransferase / precorrin-2 dehydrogenase / sirohydrochlorin ferrochelatase: cysG.
(8) Sirohydrochlorin <=> Siroheme. Siroheme + 2 H+ <=> Fe2+ + Sirohydrochlorin (R02864, EC 4.99.1.4). Catalysed by uroporphyrin-III C-methyltransferase / precorrin-2 dehydrogenase / sirohydrochlorin ferrochelatase: cysG.

Petrobactin biosynthesis, spermidine => petrobactin (module M01060, partly present):
(1) 3-Dehydroshikimate <=> 3,4-Dihydroxybenzoate. 3-Dehydroshikimate <=> 3,4-Dihydroxybenzoate + H2O (R01627, EC 4.2.1.118). Catalysed by 3-dehydroshikimate dehydratase: NF212_21640.
(2) 3,4-Dihydroxybenzoate => (3,4-Dihydroxybenzoyl)adenylate. ATP + 3,4-Dihydroxybenzoate <=> Diphosphate + (3,4-Dihydroxybenzoyl)adenylate (R12576, EC 6.2.1.62). Catalysed by 3,4-dihydroxybenzoate---[aryl-carrier protein] ligase: NF212_21630.
(3) (3,4-Dihydroxybenzoyl)adenylate => 3,4-Dihydroxybenzoyl-[aryl-carrier protein]. (3,4-Dihydroxybenzoyl)adenylate + Aryl-carrier protein <=> AMP + 3,4-Dihydroxybenzoyl-[aryl-carrier protein] (R12577, EC 6.2.1.62). Catalysed by 3,4-dihydroxybenzoate---[aryl-carrier protein] ligase: NF212_21630.
(4) New starting compound: Spermidine + Citrate => N-Citryl-spermidine. Spermidine + Citrate + ATP <=> N-Citryl-spermidine + AMP + Diphosphate (R12596, EC 6.3.2.-). Catalysed by spermidine-citrate ligase: NF212_21620.
(5) N-Citryl-spermidine => N8,N'8-Citryl-bis(spermidine). Reaction R12598.
(6) N8,N'8-Citryl-bis(spermidine) => N1-(3,4-Dihydroxybenzoyl)-N8,N'8-citryl-bis(spermidine). N8,N'8-Citryl-bis(spermidine) + 3,4-Dihydroxybenzoyl-[aryl-carrier protein] <=> N1-(3,4-Dihydroxybenzoyl)-N8,N'8-citryl-bis(spermidine) + Aryl-carrier protein (R12600). Catalysed by petrobactin synthase: NF212_21635.
(7) From the product of step 4: N-Citryl-spermidine + 3,4-Dihydroxybenzoyl-[aryl-carrier protein] => N1-(3,4-Dihydroxybenzoyl)-N8-citryl spermidine. N-Citryl-spermidine + 3,4-Dihydroxybenzoyl-[aryl-carrier protein] <=> N1-(3,4-Dihydroxybenzoyl)-N8-citryl spermidine + Aryl-carrier protein (R12597). Catalysed by petrobactin synthase: NF212_21635.
(8) N1-(3,4-Dihydroxybenzoyl)-N8-citryl spermidine => N1-(3,4-Dihydroxybenzoyl)-N8,N'8-citryl-bis(spermidine). Reaction R12599.
(9) N1-(3,4-Dihydroxybenzoyl)-N8,N'8-citryl-bis(spermidine) => Petrobactin. N1-(3,4-Dihydroxybenzoyl)-N8,N'8-citryl-bis(spermidine) + 3,4-Dihydroxybenzoyl-[aryl-carrier protein] <=> Petrobactin + Aryl-carrier protein (R12601). Catalysed by petrobactin synthase: NF212_21635.

Trehalose biosynthesis, D-glucose-1P => trehalose (module M00565, partly present):
(1) D-Glucose 1-phosphate <=> ADP-glucose. ATP + D-Glucose 1-phosphate <=> Diphosphate + ADP-glucose (R00948, EC 2.7.7.27). Catalysed by glucose-1-phosphate adenylyltransferase: glgC (NF212_24025).
(2) ADP-glucose <=> Amylose. ADP-glucose + Amylose <=> ADP + Amylose (R02421, EC 2.4.1.21). Catalysed by starch synthase: glgA (NF212_24030).
(3) Amylose <=> Starch (R02110, EC 2.4.1.18). Catalysed by 1,4-alpha-glucan branching enzyme: glgB (NF212_09370), glgB (NF212_24635).
(4) Starch <=> Maltodextrin. Starch + n H2O <=> (n+1) Maltodextrin (R11261, EC 3.2.1.68). Catalysed by isoamylase: glgX (NF212_24795).
(5) Maltodextrin <=> 1-alpha-D-[(1->4)-alpha-D-Glucosyl](n-1)-alpha-D-glucopyranoside. Reaction R01824.
(6) 1-alpha-D-[(1->4)-alpha-D-Glucosyl](n-1)-alpha-D-glucopyranoside <=> alpha,alpha-Trehalose. Reaction R11256.

Further reactions:
  3-Oxo-OPC8-CoA <=> OPC6-CoA. OPC6-CoA + Acetyl-CoA <=> CoA + 3-Oxo-OPC8-CoA (R07891, EC 2.3.1.16). Catalysed by acetyl-CoA acyltransferase: fadA (NF212_00065), fadI (NF212_12910).
  3-Oxo-OPC6-CoA <=> OPC4-CoA. OPC4-CoA + Acetyl-CoA <=> CoA + 3-Oxo-OPC6-CoA (R07895, EC 2.3.1.16). Catalysed by acetyl-CoA acyltransferase: fadA, fadI.
  3-Oxo-OPC4-CoA <=> (+)-7-Isojasmonic acid CoA. (+)-7-Isojasmonic acid CoA + Acetyl-CoA <=> CoA + 3-Oxo-OPC4-CoA (R07899, EC 2.3.1.16). Catalysed by acetyl-CoA acyltransferase: fadA, fadI.
  Acetyl-CoA <=> Acetoacetyl-CoA. 2 Acetyl-CoA <=> CoA + Acetoacetyl-CoA (R00238, EC 2.3.1.16, 2.3.1.9). Catalysed by acetyl-CoA C-acetyltransferase: NF212_13815; acetyl-CoA acyltransferase: fadA, fadI.
  2-Phosphoglycolate <=> Glycolate. 2-Phosphoglycolate + H2O <=> Glycolate + Orthophosphate (R01334, EC 3.1.3.18). Catalysed by phosphoglycolate phosphatase: NF212_01095.
  Glycolate + Oxygen <=> Glyoxylate + Hydrogen peroxide (R00475, EC 1.1.3.15). Catalysed by glycolate dehydrogenase FAD-linked subunit: NF212_20800; glycolate dehydrogenase FAD-binding subunit: glcE (NF212_20805); glycolate dehydrogenase iron-sulfur subunit: glcF (NF212_20810).
  Glycine <=> Ammonia. Glycine + Tetrahydrofolate + NAD+ <=> 5,10-Methylenetetrahydrofolate + Ammonia + CO2 + NADH + H+ (R01221, EC 1.4.1.27). Catalysed by glycine cleavage system P protein (glycine dehydrogenase): gcvP (NF212_17335); glycine cleavage system T protein (aminomethyltransferase): gcvT (NF212_17310); glycine cleavage system H protein: gcvH (NF212_02645), gcvH (NF212_17330).
  D-Fructose 6-phosphate <=> D-Mannose 6-phosphate. D-Mannose 6-phosphate <=> D-Fructose 6-phosphate (R00772, EC 5.3.1.8). Catalysed by mannose-6-phosphate isomerase: manA (NF212_12235).
  Anthraniloyl-CoA <=> 2-Methylquinolin-4-ol. Anthraniloyl-CoA + 2 Malonyl-CoA <=> 2-Methylquinolin-4-ol + 3 CO2 + 3 CoA (R12049, EC 2.3.1.-). Catalysed by acyl carrier protein: NF212_02805.
  Indoleglycerol phosphate <=> Indole. Indoleglycerol phosphate <=> Indole + D-Glyceraldehyde 3-phosphate (R02340, EC 4.2.1.20). Catalysed by tryptophan synthase alpha chain: trpA (NF212_10870).
